Cardiolipin Biosynthesis CL(20:3(11Z,14Z,17Z)/18:0/22:5(7Z,10Z,13Z,16Z,19Z)/20:5(5Z,8Z,11Z,14Z,17Z)) (SMP0238518)

Organism: Homo sapiens
Category: Metabolite Pathway / Metabolic

Reactions among these elements:
1. Dihydroxyacetone phosphate + NADH => Glycerol 3-phosphate + NAD; catalysed by Glycerol-3-phosphate dehydrogenase [NAD(+)], cytoplasmic (GPD1)

Proteins:
Glycerol-3-phosphate dehydrogenase [NAD(+)], cytoplasmic (GPD1, P21695); 1-Acyl-sn-glycerol-3-phosphate acyltransferase epsilon (AGPAT5, Q9NUQ2); Phosphatidate cytidylyltransferase 2 (CDS2, O95674); CDP-diacylglycerol--glycerol-3-phosphate 3-phosphatidyltransferase, mitochondrial (PGS1, Q32NB8); Phosphatidylglycerophosphatase and protein-tyrosine phosphatase 1 (PTPMT1, Q8WUK0); Cardiolipin synthase (CRLS1, Q9UJA2); Glycerol-3-phosphate acyltransferase

Genes in the diagram:
GPAM

Metabolites:
Coenzyme A; Cytidine monophosphate; Cytidine triphosphate; Dihydroxyacetone phosphate; Eicosatrienoyl-CoA; Glycerol 3-phosphate; Hydrogen Ion; NAD; NADH; PG(16:0/16:0); Phosphate; Pyrophosphate; Stearoyl-CoA; Water

Summary:
Cardiolipin (CL) is an important component of the inner mitochondrial membrane where it constitutes about 20% of the total lipid composition. It is essential for the optimal function of numerous enzymes that are involved in mitochondrial energy metabolism (Wikipedia). Cardiolipin biosynthesis occurs mainly in the mitochondria, but there also exists an alternative synthesis route for CDP-diacylglycerol that takes place in the endoplasmic reticulum. This second route may supplement this pathway. All membrane-localized enzymes are coloured dark green in the image. First, dihydroxyacetone phosphate (or glycerone phosphate) from glycolysis is used by the cytosolic enzyme glycerol-3-phosphate dehydrogenase [NAD(+)] to synthesize sn-glycerol 3-phosphate. Second, the mitochondrial outer membrane enzyme glycerol-3-phosphate acyltransferase esterifies an acyl-group to the sn-1 position of sn-glycerol 3-phosphate to form 1-acyl-sn-glycerol 3-phosphate (lysophosphatidic acid or LPA). Third, the enzyme 1-acyl-sn-glycerol-3-phosphate acyltransferase converts LPA into phosphatidic acid (PA or 1,2-diacyl-sn-glycerol 3-phosphate) by esterifying an acyl-group to the sn-2 position of the glycerol backbone. PA is then transferred to the inner mitochondrial membrane to continue cardiolipin synthesis. Fourth, magnesium-dependent phosphatidate cytidylyltransferase catalyzes the conversion of PA into CDP-diacylglycerol. Fifth, CDP-diacylglycerol--glycerol-3-phosphate 3-phosphatidyltransferase synthesizes phosphatidylglycerophosphate (PGP). Sixth, phosphatidylglycerophosphatase and protein-tyrosine phosphatase dephosphorylates PGP to form phosphatidylglycerol (PG). Last, cardiolipin synthase catalyzes the synthesis of cardiolipin by transferring a phosphatidyl group from a second CDP-diacylglycerol to PG. It requires a divalent metal cation cofactor.

References:
PMID 16678169, PMID 21173190, PMID 22409430, PMID 18238778, PMID 24549054, PMID 7772607, PMID 14702039, PMID 17974005